# Carbon fixation pathways in prokaryotes - Xanthomonas citri pv. citri NT17
KEGG pathway xcn00720
Organism: Xanthomonas citri pv. citri NT17 (Prokaryotes > Bacteria > other Gammaproteobacteria > Xanthomonas)
Derived from the reference map by orthology, which does not show that the pathway is active here.
Class: Metabolism > Energy metabolism

Reductive citrate cycle (Arnon-Buchanan cycle) (module M00173, partly present):
Step 1: Acetyl-CoA => Pyruvate. Reaction R01196 or R10866. No gene is listed for this step.
Step 2: Pyruvate => Phosphoenolpyruvate. ATP + Pyruvate + H2O <=> AMP + Phosphoenolpyruvate + Orthophosphate (R00199, EC 2.7.9.2). Catalysed by pyruvate, water dikinase: J169_02197.
Step 3: Phosphoenolpyruvate => Oxaloacetate. Orthophosphate + Oxaloacetate <=> H2O + Phosphoenolpyruvate + CO2 (R00345, EC 4.1.1.31). Catalysed by phosphoenolpyruvate carboxylase: J169_00929.
Step 4: Oxaloacetate => (S)-Malate. (S)-Malate + NAD+ <=> Oxaloacetate + NADH + H+ (R00342, EC 1.1.1.37). Catalysed by malate dehydrogenase: J169_01129.
Step 5: (S)-Malate <=> Fumarate. (S)-Malate <=> Fumarate + H2O (R01082, EC 4.2.1.2). Catalysed by fumarate hydratase, class I: J169_01603; fumarate hydratase, class II: J169_01691.
Step 6: Fumarate <=> Succinate. Quinone + Succinate <=> Hydroquinone + Fumarate (R02164, EC 1.3.5.1). Catalysed by succinate dehydrogenase flavoprotein subunit: J169_02233; succinate dehydrogenase iron-sulfur subunit: J169_02235; succinate dehydrogenase cytochrome b subunit: J169_02231; succinate dehydrogenase membrane anchor subunit: J169_02232.
Step 7: Succinate => Succinyl-CoA. ATP + Succinate + CoA <=> ADP + Orthophosphate + Succinyl-CoA (R00405, EC 6.2.1.5). Catalysed by succinyl-CoA synthetase alpha subunit: J169_03419; succinyl-CoA synthetase beta subunit: J169_03420.
Step 8: Succinyl-CoA => 2-Oxoglutarate. Reaction R01197. No gene is listed for this step.
Step 9: 2-Oxoglutarate => Isocitrate. Isocitrate + NADP+ <=> 2-Oxoglutarate + CO2 + NADPH + H+ (R00267, EC 1.1.1.42). Catalysed by isocitrate dehydrogenase: J169_04010.
Step 10: Isocitrate => cis-Aconitate. Isocitrate <=> cis-Aconitate + H2O (R01900, EC 4.2.1.3). Catalysed by aconitate hydratase: J169_02035; aconitate hydratase 2 / 2-methylisocitrate dehydratase: J169_02038.
Step 11: cis-Aconitate => Citrate. Citrate <=> cis-Aconitate + H2O (R01325, EC 4.2.1.3). Catalysed by aconitate hydratase: J169_02035; aconitate hydratase 2 / 2-methylisocitrate dehydratase: J169_02038.
Step 12: Citrate => (3S)-Citryl-CoA. Reaction R01322. No gene is listed for this step.
Step 13: (3S)-Citryl-CoA => Oxaloacetate + Acetyl-CoA. Reaction R00354. No gene is listed for this step.

Further reactions:
* Acetyl-CoA => Malonyl-CoA. ATP + Acetyl-CoA + HCO3- <=> ADP + Orthophosphate + Malonyl-CoA (R00742, EC 6.4.1.2). Catalysed by acetyl-CoA carboxylase, biotin carboxylase subunit: J169_00647; acetyl-CoA carboxylase carboxyl transferase subunit alpha: J169_01547; acetyl-CoA carboxylase carboxyl transferase subunit beta: J169_02893; acetyl-CoA carboxylase biotin carboxyl carrier protein: J169_00649.
* Acetoacetyl-CoA => Acetyl-CoA. 2 Acetyl-CoA <=> CoA + Acetoacetyl-CoA (R00238, EC 2.3.1.9). Catalysed by acetyl-CoA C-acetyltransferase: J169_00326, J169_01489.
* 10-Formyltetrahydrofolate => 5,10-Methenyltetrahydrofolate. 5,10-Methenyltetrahydrofolate + H2O <=> 10-Formyltetrahydrofolate + H+ (R01655, EC 3.5.4.9). Catalysed by methylenetetrahydrofolate dehydrogenase (NADP+) / methenyltetrahydrofolate cyclohydrolase: J169_02458.
* 5,10-Methenyltetrahydrofolate => 5,10-Methylenetetrahydrofolate. 5,10-Methylenetetrahydrofolate + NADP+ <=> 5,10-Methenyltetrahydrofolate + NADPH (R01220, EC 1.5.1.5). Catalysed by methylenetetrahydrofolate dehydrogenase (NADP+) / methenyltetrahydrofolate cyclohydrolase: J169_02458.
* 5,10-Methylenetetrahydrofolate => 5-Methyltetrahydrofolate. 5-Methyltetrahydrofolate + NAD+ <=> 5,10-Methylenetetrahydrofolate + NADH + H+ (R07168, EC 1.5.1.54). Catalysed by methylenetetrahydrofolate reductase (NADH): J169_00446, J169_00912.
* Acetate => Acetyl-CoA. ATP + Acetate + CoA <=> AMP + Diphosphate + Acetyl-CoA (R00235, EC 6.2.1.1). Catalysed by acetyl-CoA synthetase: J169_04356.
